Reactions with no subsystem in Sarcina nov ERR2221248
Subsystem of AGORA2 Sarcina nov ERR2221248, a genome-scale metabolic model of Sarcina nov ERR2221248, version 2.01. It holds 7 reactions and 8 genes.

reaction | equation | compartment | EC | gene rule | PMID
ATP synthase (four protons for one ATP) | ADP [cytosol] + 4 H+ [extracellular space] + phosphate [cytosol] → ATP [cytosol] + H2O [cytosol] + 3 H+ [cytosol] | several | 3.6.3.14 | unknown gene and ERR2221248.contigs.RAST.CDS.578 and ERR2221248.contigs.RAST.CDS.580 and ERR2221248.contigs.RAST.CDS.581 and unknown gene and ERR2221248.contigs.RAST.CDS.577 and unknown gene and ERR2221248.contigs.RAST.CDS.579 and unknown gene | -
hydrogen:ferredoxin oxidoreductase | Reduced ferredoxin → Oxidized ferredoxin + Hydrogen | cytosol | 1.12.7.2 | - | -
Nitrate reductase (Ubiquinol-8) | 2 H+ [cytosol] + Nitrate [cytosol] + Ubiquinol-8 [cytosol] → H2O [cytosol] + 2 H+ [extracellular space] + Nitrite [cytosol] + Ubiquinone-8 [cytosol] | several | 1.7.99.4 | ERR2221248.contigs.RAST.CDS.513 | -
nitrite Reductase (NADH) | 5 H+ + 3 NADH + Nitrite → 2 H2O + 3 NAD+ + Ammonium | cytosol | 1.7.1.15 | ERR2221248.contigs.RAST.CDS.514 or ERR2221248.contigs.RAST.CDS.515 or (ERR2221248.contigs.RAST.CDS.513 and unknown genes | -
Nitrite reductase (NADP) | 5 H+ + 3 NADPH + Nitrite → 2 H2O + 3 NADP+ + Ammonium | cytosol | 1.7.1.4 | ERR2221248.contigs.RAST.CDS.514 or ERR2221248.contigs.RAST.CDS.515 | -
Nitrate reductase (Menaquinol-8) | 2 H+ [cytosol] + Menaquinol 8 [cytosol] + Nitrate [cytosol] → H2O [cytosol] + 2 H+ [extracellular space] + Menaquinone 8 [cytosol] + Nitrite [cytosol] | several | 1.7.99.4 | ERR2221248.contigs.RAST.CDS.513 | -
bio1 | 0.0030965 10-Formyltetrahydrofolate + 0.0030965 2-Demethylmenaquinone 8 + 0.0030965 5-Methyltetrahydrofolate + 0.0030965 acyl carrier protein + 0.025011 Peptidoglycan polymer (n subunits) + 0.0030965 Adenosylcobalamin + 0.42793 L-alanine + 0.0030965 S-Adenosyl-L-methionine + 0.2467 L-arginine + 0.20083 L-asparagine + 0.20083 L-aspartate + 40.1102 ATP + 0.0030965 calcium(2+) + 0.0030965 Chloride + 0.010648 cardiolipin (tetraoctadecanoyl, n-C18:0) + 0.010648 cardiolipin (14-methyl-hexadecanoyl, anteiso-C17) + 0.010648 cardiolipin (15-methyl-hexadecanoyl, iso-C17) + 0.0030965 CoA + 0.0030965 Co2+ + 0.084104 CTP + 0.0030965 Cu2+ + 0.076147 L-cysteine + 0.023036 dATP + 0.0090124 dCTP + 0.0090124 dGTP + DNA replication + 0.023036 dTTP + 0.0030965 FAD + 0.0030965 Fe2+ + 0.0030965 Fe3+ + 0.21909 L-glutamine + 0.21909 L-glutamate + 0.50987 Glycine + 0.001806 glycerol teichoic acid (n=45), linked, unsubstituted + 0.001806 glycerol teichoic acid (n=45), linked, D-ala substituted + 0.001806 glycerol teichoic acid (n=45), linked, glucose substituted + 0.0030965 Reduced glutathione + 0.13541 GTP + 35.5403 H2O + 0.079264 L-histidine + 0.2418 L-isoleucine + 0.0030965 potassium + 0.37539 L-leucine + 0.28544 L-lysine + 0.1278 L-methionine + 0.0030965 magnesium + 0.0030965 Mn2+ + 0.0030965 Menaquinone 8 + 0.0030965 NAD+ + 0.0030965 NADP+ + 0.010648 phosphatidylethanolamine (dioctadecanoyl, n-C18:0) + 0.010648 Phosphatidylethanolamine (14-methyl-hexadecanoyl, anteiso-C17) + 0.010648 Phosphatidylethanolamine (15-methyl-hexadecanoyl, iso-C17) + 0.010648 Phosphatidylglycerol (dioctadecanoyl, n-C18:0) + 0.010648 Phosphatidylglycerol (14-methyl-hexadecanoyl, anteiso-C17) + 0.010648 Phosphatidylglycerol (15-methyl-hexadecanoyl, iso-C17) + 0.15452 L-phenylalanine + 0.0030965 Protoheme + 0.18435 L-proline + Protein biosynthesis + 0.0030965 Putrescine + 0.0030965 Pyridoxal 5-phosphate + 0.0030965 Ubiquinone-8 + 0.0030965 Riboflavin + RNA transcription + 0.17946 L-serine + 0.0030965 Siroheme + 0.0030965 sulfate + 0.0030965 Spermidine + 0.001885 minor teichoic acid (acetylgalactosamine glucose phosphate, n=30) + 0.0030965 5,6,7,8-Tetrahydrofolate + 0.0030965 Thiamine diphosphate + 0.21107 L-threonine + 0.047202 L-tryptophan + 0.12068 L-tyrosine + 0.025011 Undecaprenyl diphosphate + 0.090832 UTP + 0.35223 L-valine + 0.0030965 Zinc → 0.025011 Peptidoglycan polymer (n-1 subunits) + 40 ADP + 0.0030965 apoprotein + Produced biomass + 0.0030965 Cobinamide + 0.0030965 5,6-Dimethylbenzimidazole + 40 H+ + 39.9969 phosphate + 0.48462 Diphosphate | cytosol | - | - | -

Genes: ERR2221248.contigs.RAST.CDS.578, ERR2221248.contigs.RAST.CDS.580, ERR2221248.contigs.RAST.CDS.581, ERR2221248.contigs.RAST.CDS.577, ERR2221248.contigs.RAST.CDS.579, ERR2221248.contigs.RAST.CDS.513, ERR2221248.contigs.RAST.CDS.514, ERR2221248.contigs.RAST.CDS.515